Organism: Homo sapiens
Category: Metabolite Pathway / Metabolic

Reactions and transport:
1. NADH + Dihydroxyacetone phosphate + Hydrogen Ion => NAD + Glycerol 3-phosphate; enzyme: Glycerol-3-phosphate dehydrogenase [NAD(+)], cytoplasmic (GPD1)
2. Arachidonyl-CoA + Glycerol 3-phosphate => Coenzyme A + LPA(20:4(5Z,8Z,11Z,14Z)/0:0); enzyme: Glycerol-3-phosphate acyltransferase 1, mitochondrial (GPAM)
3. LPA(20:4(5Z,8Z,11Z,14Z)/0:0) + alpha-Linolenoyl-CoA => Coenzyme A + PA(20:4(5Z,8Z,11Z,14Z)/18:3(9Z,12Z,15Z)); enzyme: 1-acyl-sn-glycerol-3-phosphate acyltransferase alpha (AGPAT1)
4. PA(20:4(5Z,8Z,11Z,14Z)/18:3(9Z,12Z,15Z)) + Water => DG(20:4(5Z,8Z,11Z,14Z)/18:3(9Z,12Z,15Z)/0:0) + Phosphate; enzyme: Phosphatidate phosphatase LPIN1 (LPIN1)
5. Docosahexaenoyl-CoA + DG(20:4(5Z,8Z,11Z,14Z)/18:3(9Z,12Z,15Z)/0:0) => Coenzyme A + TG(20:4(5Z,8Z,11Z,14Z)/18:3(9Z,12Z,15Z)/22:6(4Z,7Z,10Z,13Z,16Z,19Z)); enzyme: Diacylglycerol O-acyltransferase 1 (DGAT1)

Linked pathways:
Glycolysis via Dihydroxyacetone phosphate

Proteins:
Glycerol-3-phosphate acyltransferase 1, mitochondrial (GPAM, Q9HCL2); Glycerol-3-phosphate dehydrogenase [NAD(+)], cytoplasmic (GPD1, P21695); 1-acyl-sn-glycerol-3-phosphate acyltransferase alpha (AGPAT1, Q99943); Diacylglycerol O-acyltransferase 1 (DGAT1, O75907); Phosphatidate phosphatase LPIN1 (LPIN1, Q14693)

Metabolites:
Arachidonyl-CoA; Coenzyme A; DG(20:4(5Z,8Z,11Z,14Z)/18:3(9Z,12Z,15Z)/0:0); Dihydroxyacetone phosphate; Docosahexaenoyl-CoA; Glycerol 3-phosphate; Hydrogen Ion; LPA(20:4(5Z,8Z,11Z,14Z)/0:0); NAD; NADH; PA(20:4(5Z,8Z,11Z,14Z)/18:3(9Z,12Z,15Z)); Phosphate; TG(20:4(5Z,8Z,11Z,14Z)/18:3(9Z,12Z,15Z)/22:6(4Z,7Z,10Z,13Z,16Z,19Z)); Water; alpha-Linolenoyl-CoA

Description:
A triglyceride (TG, triacylglycerol, TAG, or triacylglyceride) is an ester derived from glycerol and three fatty acids. Triglycerides are the main constituents of body fat in humans and other animals, as well as vegetable fat. They are also present in the blood to enable the bidirectional transference of adipose fat and blood glucose from the liver, and are a major component of human skin oils. (Wikipedia) De novo biosynthesis of triglycerides is also known as the phosphatidic acid pathway, and it is mainly associated with the liver and adipose tissue. All membrane-localized enzymes are coloured dark green in the image. First, dihydroxyacetone phosphate (or glycerone phosphate) from glycolysis is used by the cytosolic enzyme glycerol-3-phosphate dehydrogenase [NAD(+)] to synthesize sn-glycerol 3-phosphate. Second, the mitochondrial outer membrane enzyme glycerol-3-phosphate acyltransferase esterifies an acyl-group to the sn-1 position of sn-glycerol 3-phosphate to form 1-acyl-sn-glycerol 3-phosphate (lysophosphatidic acid or LPA). The next three steps are localized to the endoplasmic reticulum membrane. The enzyme 1-acyl-sn-glycerol-3-phosphate acyltransferase converts LPA into phosphatidic acid (1,2-diacyl-sn-glycerol 3-phosphate) by esterifying an acyl-group to the sn-2 position of the glycerol backbone. Next, magnesium-dependent phosphatidate phosphatase catalyzes the conversion of phosphatidic acid into diacylglycerol. Last, the enzyme diacylglycerol O-acyltransferase synthesizes triacylglycerol from diacylglycerol and a fatty acyl-CoA.

References:
PMID 18238778, PMID 21873652, PMID 16214399, PMID 8944226, PMID 24549054, PMID 7772607, PMID 14702039, PMID 17974005

Pathway: De Novo Triacylglycerol Biosynthesis TG(20:4(5Z,8Z,11Z,14Z)/18:3(9Z,12Z,15Z)/22:6(4Z,7Z,10Z,13Z,16Z,19Z)) (SMP0024924, PW025799)